Phosphatidylcholine Biosynthesis PC(16:0/18:4(6Z,9Z,12Z,15Z)) (SMP0080522, PW081538)

Organism: Bos taurus
Category: Metabolite Pathway / Metabolic
Propagated by homology from SMP0014314

Description:
Phosphatidylcholines (PC) are a class of phospholipids that incorporate a phosphocholine headgroup into a diacylglycerol backbone. They are the most abundant phospholipid in eukaryotic cell membranes and has both structural and signalling roles. In eukaryotes, there exist two phosphatidylcholine biosynthesis pathways: the Kennedy pathway and the methylation pathway. The Kennedy pathway begins with the direct phosphorylation of free choline into phosphocholine followed by conversion into CDP-choline and subsequently phosphatidylcholine. It is the major synthesis route in animals. The methylation pathway involves the 3 successive methylations of phosphatidylethanolamine to form phosphatidylcholine. The first reaction of the Kennedy pathway involves the cytosol-localized enzyme choline/ethanolamine kinase catalyzing the conversion of choline into phosphocholine. Second, choline-phosphate cytidylyltransferase, localized to the endoplasmic reticulum membrane, catalyzes the conversion of phosphocholine to CDP-choline. Last, choline/ethanolaminephosphotransferase catalyzes phosphatidylcholine biosynthesis from CDP-choline. It requires either magnesium or manganese ions as cofactors. A parallel Kennedy pathway forms phosphatidylethanolamine from ethanolamine - the only difference being a different enzyme, ethanolamine-phosphate cytidylyltransferase, catalyzing the second step. Phosphatidylethanolamine is also synthesized from phosphatidylserine in the mitochondrial membrane by phosphatidylserine decarboxylase. Phosphatidylethanolamine funnels into the methylation pathway in which phosphatidylethanolamine N-methyltransferase (PEMT) then catalyzes three sequential N-methylation steps to convert phosphatidylethanolamine to phosphatidylcholine. PEMT uses S-adenosyl-L-methionine as a methyl donor.

Steps:
1. PS(16:0/18:4(6Z,9Z,12Z,15Z)) => Carbon dioxide + PE(16:0/18:4(6Z,9Z,12Z,15Z)); catalyst: Phosphatidylserine decarboxylase proenzyme, mitochondrial (PISD)
2. Transport: PE(16:0/18:4(6Z,9Z,12Z,15Z)) [Mitochondrial Inner Membrane] => PE(16:0/18:4(6Z,9Z,12Z,15Z)) [Mitochondrial membrane]
3. Transport: PE(16:0/18:4(6Z,9Z,12Z,15Z)) [Endoplasmic Reticulum Membrane] => PE(16:0/18:4(6Z,9Z,12Z,15Z)) [Mitochondrial membrane]
4. PE(16:0/18:4(6Z,9Z,12Z,15Z)) + S-Adenosylmethionine => S-Adenosylhomocysteine + PE-NMe(16:0/18:4(6Z,9Z,12Z,15Z)); catalyst: Phosphatidylethanolamine N-methyltransferase (PEMT)
5. PE-NMe(16:0/18:4(6Z,9Z,12Z,15Z)) + S-Adenosylmethionine => S-Adenosylhomocysteine + PE-NMe2(16:0/18:4(6Z,9Z,12Z,15Z)); catalyst: Phosphatidylethanolamine N-methyltransferase (PEMT); EC 2.1.1.71
6. PE-NMe2(16:0/18:4(6Z,9Z,12Z,15Z)) + S-Adenosylmethionine => PC(16:0/18:4(6Z,9Z,12Z,15Z)) + S-Adenosylhomocysteine; catalyst: Phosphatidylethanolamine N-methyltransferase (PEMT); EC 2.1.1.71
7. Transport: PC(16:0/18:4(6Z,9Z,12Z,15Z)) [Endoplasmic Reticulum Membrane] => PC(16:0/18:4(6Z,9Z,12Z,15Z)) [Mitochondrial membrane]
8. Ethanolamine + Adenosine triphosphate => Adenosine diphosphate + Hydrogen Ion + O-Phosphoethanolamine; catalyst: Choline kinase alpha (CHKA); EC 2.7.1.82
9. Cytidine triphosphate + O-Phosphoethanolamine => CDP-Ethanolamine + Pyrophosphate; catalyst: Ethanolamine-phosphate cytidylyltransferase (PCYT2); EC 2.7.7.14
10. DG(16:0/18:4(6Z,9Z,12Z,15Z)/0:0) + CDP-Ethanolamine => Cytidine monophosphate + PE(16:0/18:4(6Z,9Z,12Z,15Z)); catalyst: Ethanolaminephosphotransferase 1 (SELENOI)
11. Choline + Adenosine triphosphate => Adenosine diphosphate + Phosphorylcholine; catalyst: Choline kinase alpha (CHKA)
12. Cytidine triphosphate + Phosphorylcholine => CDP-Choline + Pyrophosphate; catalyst: Ethanolamine-phosphate cytidylyltransferase (PCYT2); EC 2.7.7.15
13. DG(16:0/18:4(6Z,9Z,12Z,15Z)/0:0) + CDP-Choline => Cytidine monophosphate + PC(16:0/18:4(6Z,9Z,12Z,15Z)) + Hydrogen Ion; catalyst: Ethanolaminephosphotransferase 1 (SELENOI)

Proteins:
Phosphatidylethanolamine N-methyltransferase (PEMT, Q7YRH6); Phosphatidylserine decarboxylase proenzyme, mitochondrial (PISD, Q58DH2); Ethanolamine-phosphate cytidylyltransferase (PCYT2, Q5EA75); Choline kinase alpha (CHKA, F1MI39); Ethanolaminephosphotransferase 1 (SELENOI, Q17QM4)

Metabolites:
Adenosine diphosphate; Adenosine triphosphate; CDP-Choline; CDP-Ethanolamine; Carbon dioxide; Choline; Cytidine monophosphate; Cytidine triphosphate; DG(16:0/18:4(6Z,9Z,12Z,15Z)/0:0); Ethanolamine; Hydrogen Ion; O-Phosphoethanolamine; PC(16:0/18:4(6Z,9Z,12Z,15Z)); PE(16:0/18:4(6Z,9Z,12Z,15Z)); PE-NMe(16:0/18:4(6Z,9Z,12Z,15Z)); PE-NMe2(16:0/18:4(6Z,9Z,12Z,15Z)); PS(16:0/18:4(6Z,9Z,12Z,15Z)); Phosphorylcholine; Pyrophosphate; S-Adenosylhomocysteine; S-Adenosylmethionine

References:
PMID 16305752, PMID 19393038, PMID 6859873